SRR9220484.asm1 (Gibbons-Lab/2021_microbiome_course_data): Sulfur metabolism
Organism: an organism or community that the file does not name
5 reactions and 5 genes.
The model file names no subsystems; reactions are grouped by the subsystem or pathway that their identifiers have in BiGG, VMH, KEGG or MetaCyc, so a group may be only a fragment of its pathway.

1. Adenosine 5'-phosphosulfate reductase;, EC 1.8.4.10
   Adenosine 5'-phosphosulfate + Reduced thioredoxin => AMP + 2 H+ + Sulfite + Oxidized thioredoxin  (cytosol)
   Genes: k141_121_2 or k141_142_41 or k141_88_16

2. Adenosine 5  phosphosulfate reductase
   Adenosine 5'-phosphosulfate + Glutaredoxin (reduced) => AMP + Glutaredoxin (oxidized) + 2 H+ + Sulfite  (cytosol)
   Genes: k141_64_61

3. FMNH2 dependent monooxygenase  pentanesulfonate
   Reduced FMN + O2 + Pentanesulfonate => FMN C17H19N4O9P + H2O + H+ + Pentanal + Sulfite  (cytosol)
   Genes: k141_28_93

4. FMNH2 dependent monooxygenase
   Reduced FMN + O2 + Taurine => Aminoacetaldehyde + FMN C17H19N4O9P + H2O + H+ + Sulfite  (cytosol)
   Genes: k141_28_93

5. Aminoacetaldehyde oxidation
   Aminoacetaldehyde + H2O + NAD+ <=> Glycine + 2 H+ + NADH  (cytosol)

Genes: k141_121_2, k141_142_41, k141_88_16, k141_64_61, k141_28_93